Sulfur relay system - Microbacterium sp. Clip185
KEGG pathway mcli04122
Organism: Microbacterium sp. Clip185 (Prokaryotes > Bacteria > Actinomycetota > Microbacterium)
Projected from a reference pathway through KEGG orthologs, so not all of it need apply to this organism.
Only part of this genome's gene assignments is listed here.
Class: Genetic Information Processing > Folding, sorting and degradation

## Genes
* moaC (PQV94_12045): cyclic pyranopterin monophosphate synthase [K03637; EC 4.6.1.17]
* moaA (PQV94_11980): GTP 3',8-cyclase [K03639; EC 4.1.99.22]
* PQV94_09935: cysteine desulfurase family protein [K04487; EC 2.8.1.7]
